Histidine metabolism in Streptococcus salivarius 57 I
Subsystem of AGORA2 Streptococcus salivarius 57 I, a genome-scale metabolic model of Streptococcus salivarius 57 I, version 2.01. It holds 12 reactions and 12 genes.

reaction | equation | compartment | EC | gene rule | PMID
ATPPRT: ATP phosphoribosyltransferase | ATP + 5-Phospho-alpha-D-ribose 1-diphosphate => Diphosphate + 1-(5-Phosphoribosyl)-ATP | cytosol | 2.4.2.17 | 1046629.4.1160_1.peg or 1046629.4.1161_2.peg | -
PRATPP: phosphoribosyl-ATP pyrophosphatase | H2O + 1-(5-Phosphoribosyl)-ATP => H+ + Diphosphate + 1-(5-Phosphoribosyl)-AMP | cytosol | 3.6.1.31 | 1046629.4.1153_4.peg | -
PRAMPC: phosphoribosyl-AMP cyclohydrolase | H2O + 1-(5-Phosphoribosyl)-AMP => 1-(5-Phosphoribosyl)-5-[(5-phosphoribosylamino)methylideneamino]imidazole-4-carboxamide | cytosol | 3.5.4.19 | 1046629.4.1154_5.peg | -
PRMICI: 1-(5-phosphoribosyl)-5-[(5-phosphoribosylamino)methylideneamino)imidazole-4-carboxamide isomerase | 1-(5-Phosphoribosyl)-5-[(5-phosphoribosylamino)methylideneamino]imidazole-4-carboxamide <=> 5-[(5-phospho-1-deoxyribulos-1-ylamino)methylideneamino]-1-(5-phosphoribosyl)imidazole-4-carboxamide | cytosol | 5.3.1.16 | 1046629.4.1156_6.peg | -
IG3PS: Imidazole-glycerol-3-phosphate synthase | L-glutamine + 5-[(5-phospho-1-deoxyribulos-1-ylamino)methylideneamino]-1-(5-phosphoribosyl)imidazole-4-carboxamide => 5-Amino-1-(5-Phospho-D-ribosyl)imidazole-4-carboxamide + D-erythro-1-(Imidazol-4-yl)glycerol 3-phosphate + L-glutamate + H+ | cytosol | 2.4.2.- | 1046629.4.1157_7.peg | -
IGPDH: imidazoleglycerol-phosphate dehydratase | D-erythro-1-(Imidazol-4-yl)glycerol 3-phosphate => H2O + 3-(Imidazol-4-yl)-2-oxopropyl phosphate | cytosol | 4.2.1.19 | 1046629.4.1158_8.peg | -
HSTPTr: Histidinol-phosphate aminotransferase (EC 2.6.1.9) | 2-Oxoglutarate + L-Histidinol phosphate <=> L-glutamate + 3-(Imidazol-4-yl)-2-oxopropyl phosphate | cytosol | 2.6.1.9 | 1046629.4.1162_9.peg | -
HISTP: histidinol-phosphatase | H2O + L-Histidinol phosphate => L-Histidinol + phosphate | cytosol | 3.1.3.15 | 1046629.4.1165_11.peg | -
HISTD: histidinol dehydrogenase | H2O + L-Histidinol + 2 NAD+ => 3 H+ + L-histidine + 2 NADH | cytosol | 1.1.1.23 | 1046629.4.1159_15.peg | -
HISTDOX: L-histidinol:NAD+ oxidoreductase | L-Histidinol + NAD+ <=> H+ + L-Histidinal + NADH | cytosol | - | Streptococcus_salivarius_57_I__.RAST.CDS.1204 | -
HISTLOX: L-histidinal:NAD+ oxidoreductase | H2O + L-Histidinal + NAD+ => 2 H+ + L-histidine + NADH | cytosol | - | Streptococcus_salivarius_57_I__.RAST.CDS.1204 | -
INHINDH: iad[c] amidohydrolase | H2O + Indole-3-acetamide => indole-3-acetate + Ammonium | cytosol | 3.5.1.4 | Streptococcus_salivarius_57_I__.RAST.CDS.1558 | -